One subsystem of Path2Models BMID000000141318, a genome-scale metabolic model of Rickettsia prowazekii str. BuV67-CWPP: 21 reactions and 26 genes.
The model assigns no subsystems; reactions are grouped by the KEGG pathway of their KEGG reaction, so a group may be only a fragment of its pathway. Arrows are two-way because the pipeline did not curate directions.

1. Succinate:CoA ligase (ADP-forming), EC 6.2.1.4, 6.2.1.5
   ADP + phosphate + succinyl-CoA(5-) ⇌ CoA + succinate(2-) + ATP  (intracellular)
   Genes: MA1_02100 or MA1_02105

2. Succinate:(acceptor) oxidoreductase, EC 1.3.5.1, 1.3.99.1
   H(+) + succinate(2-) + FAD ⇌ H(+) + FADH2 + fumarate(2-)  (intracellular)
   Genes: MA1_00205 or MA1_00605 or MA1_00610 or MA1_00615

3. (S)-malate hydro-lyase (fumarate-forming), EC 4.2.1.2
   H2O + fumarate(2-) ⇌ (S)-malate  (intracellular)
   Genes: MA1_03185

4. (S)-malate:NAD+ oxidoreductase, EC 1.1.1.299, 1.1.1.37, 1.1.1.38
   H(+) + NADH(2-) + oxaloacetate ⇌ NAD(+) + (S)-malate  (intracellular)
   Genes: MA1_01830

5. succinyl-CoA:malate CoA-transferase, EC 2.8.3.-
   succinyl-CoA(5-) + (S)-malate ⇌ (S)-malyl-CoA + succinate(2-)  (intracellular)
   Genes: MA1_02100 or MA1_02105

6. (S)-3-Hydroxybutanoyl-CoA:NAD+ oxidoreductase, EC 1.1.1.157, 1.1.1.211, 1.1.1.35
   H(+) + NADH(2-) + acetoacetyl-CoA(4-) ⇌ (S)-3-hydroxybutanoyl-CoA(4-) + NAD(+)  (intracellular)
   Genes: MA1_02675

7. (S)-3-Hydroxybutanoyl-CoA hydro-lyase, EC 4.2.1.-, 4.2.1.116, 4.2.1.17, 4.2.1.55
   H2O + crotonoyl-CoA(4-) ⇌ (S)-3-hydroxybutanoyl-CoA(4-)  (intracellular)
   Genes: MA1_02675

8. isocitrate hydro-lyase (cis-aconitate-forming), EC 4.2.1.3
   H2O + cis-aconitate(3-) ⇌ isocitrate(3-)  (intracellular)
   Genes: MA1_03865

9. Isocitrate:NADP+ oxidoreductase (decarboxylating), EC 1.1.1.42
   CO(2) + 2-oxoglutarate + NADPH ⇌ NADP(+) + isocitrate(3-)  (intracellular)
   Genes: MA1_01285

10. 5,10-methylenetetrahydrofolate:NADP+ oxidoreductase, EC 1.5.1.5
   (6R)-5,10-methylenetetrahydrofolate + NADP(+) ⇌ (6R)-5,10-methenyltetrahydrofolate + NADPH  (intracellular)
   Genes: MA1_02480

11. 5,10-Methenyltetrahydrofolate 5-hydrolase (decyclizing), EC 3.5.4.9, 6.3.4.3
   H2O + (6R)-5,10-methenyltetrahydrofolate ⇌ H(+) + 10-formyltetrahydrofolate(2-)  (intracellular)
   Genes: MA1_02480

12. citrate hydro-lyase (cis-aconitate-forming), EC 4.2.1.3, 4.2.1.4
   H2O + cis-aconitate(3-) ⇌ citrate  (intracellular)
   Genes: MA1_03865

13. acetyl-CoA:oxaloacetate C-acetyltransferase [(pro-S)-carboxymethyl-forming, ADP-phosphorylating], EC 2.3.3.8, 4.1.3.6
   CoA + citrate + ATP ⇌ acetyl-CoA(4-) + oxaloacetate + ADP + phosphate  (intracellular)
   Genes: MA1_04080

14. Acetyl-CoA:acetyl-CoA C-acetyltransferase, EC 2.3.1.16, 2.3.1.9
   CoA + acetoacetyl-CoA(4-) ⇌ 2 acetyl-CoA(4-)  (intracellular)
   Genes: MA1_03555

15. acetyl-CoA:phosphate acetyltransferase, EC 2.3.1.8
   CoA + acetyl phosphate(2-) ⇌ acetyl-CoA(4-) + phosphate  (intracellular)
   Genes: MA1_00520

16. pyruvate:ferredoxin 2-oxidoreductase (CoA-acetylating), EC 1.2.7.-, 1.2.7.1
   H(+) + CO(2) + reduced ferredoxin + acetyl-CoA(4-) ⇌ CoA + oxidized ferredoxin + pyruvate  (intracellular)
   Genes: MA1_01265 or MA1_01270 or MA1_02235 or MA1_02540 or MA1_03895

17. 2-oxoglutarate:ferredoxin oxidoreductase (decarboxylating), EC 1.2.7.3
   2 H(+) + CO(2) + 2 reduced ferredoxin + succinyl-CoA(5-) ⇌ CoA + 2 oxidized ferredoxin + 2-oxoglutarate  (intracellular)
   Genes: MA1_00865 or MA1_00870 or MA1_02235 or MA1_03895

18. ATP:pyruvate,phosphate phosphotransferase, EC 2.7.9.1
   pyruvate + ATP + phosphate ⇌ H(+) + diphosphate(3-) + AMP + phosphoenolpyruvate  (intracellular)
   Genes: MA1_02375

19. Propanoyl-CoA:carbon-dioxide ligase (ADP-forming), EC 6.4.1.3
   H(+) + (S)-methylmalonyl-CoA(5-) + ADP + phosphate ⇌ ATP + bicarbonate + propionyl-CoA(4-)  (intracellular)
   Genes: MA1_02960 or MA1_02965

20. ATP:acetate phosphotransferase, EC 2.7.2.1, 2.7.2.15
   acetyl phosphate(2-) + ADP ⇌ acetate + ATP  (intracellular)
   Genes: MA1_00525

21. 3-Hydroxypropionyl-CoA hydro-lyase, EC 4.2.1.116, 4.2.1.17
   H2O + acryloyl-CoA(4-) ⇌ 3-hydroxypropanoyl-CoA(4-)  (intracellular)
   Genes: MA1_02675

Subsystem: Carbon fixation pathways in prokaryotes